Phenylalanine metabolism in Streptococcus pneumoniae 459 5
Subsystem of AGORA2 Streptococcus pneumoniae 459 5, a genome-scale metabolic model of Streptococcus pneumoniae 459 5, version 2.01. It holds 11 reactions and 12 genes.

- D-Erythrose 4-phosphate + H2O + Phosphoenolpyruvate -> 2-Dehydro-3-deoxy-D-arabino-heptonate 7-phosphate + phosphate in the cytosol. 3-deoxy-D-arabino-heptulosonate 7-phosphate synthetase (EC 4.1.2.15), encoded by (CGSSP4595_RS11265 or CGSSP4595_RS11260) and unknown genes.
- 2-Dehydro-3-deoxy-D-arabino-heptonate 7-phosphate -> 3-Dehydroquinate + phosphate in the cytosol. 3-dehydroquinate synthase (EC 4.2.3.4), encoded by CGSSP4595_RS09580.
- 3-Dehydroquinate -> 3-Dehydroshikimate + H2O in the cytosol. 3-dehydroquinate dehydratase, irreversible (EC 4.2.1.10), encoded by CGSSP4595_RS09590.
- 3-Dehydroshikimate + H+ + NADPH <-> NADP+ + Shikimate in the cytosol. shikimate dehydrogenase (EC 1.1.1.25), encoded by CGSSP4595_RS09585.
- ATP + Shikimate -> ADP + H+ + Shikimate 5-phosphate in the cytosol. shikimate kinase (EC 2.7.1.71), encoded by 497980.3.1315_1.peg.
- Phosphoenolpyruvate + Shikimate 5-phosphate <-> 5-O-(1-Carboxyvinyl)-3-phosphoshikimate + phosphate in the cytosol. 3-phosphoshikimate 1-carboxyvinyltransferase (EC 2.5.1.19), encoded by 497980.3.1316_6.peg.
- 5-O-(1-Carboxyvinyl)-3-phosphoshikimate -> chorismate + phosphate in the cytosol. chorismate synthase (EC 4.2.3.5), encoded by 497980.3.1319_9.peg.
- chorismate -> Prephenate in the cytosol. chorismate mutase (EC 5.4.99.5), encoded by 497980.3.1174_10.peg.
- L-Arogenate + Oxaloacetate <-> L-aspartate + Prephenate in the cytosol. L-arogenate:2-oxoglutarate aminotransferase (EC 2.6.1.57), encoded by 497980.3.1480_21.peg or 497980.3.32_18.peg.
- H+ + Prephenate -> CO2 + H2O + keto-phenylpyruvate in the cytosol. prephenate dehydratase (EC 4.2.1.51), encoded by 497980.3.1314_13.peg.
- 2-Oxoglutarate + L-phenylalanine <-> L-glutamate + keto-phenylpyruvate in the cytosol. Phenylalanine Transaminase (EC 2.6.1.1, 2.6.1.42, 2.6.1.5, 2.6.1.57, 2.6.1.58, 2.6.1.9), encoded by 497980.3.1480_21.peg or 497980.3.32_18.peg.

Genes: 497980.3.1174_10.peg, 497980.3.1319_9.peg, CGSSP4595_RS11265, CGSSP4595_RS11260, CGSSP4595_RS09580, CGSSP4595_RS09590, 497980.3.1480_21.peg, 497980.3.32_18.peg, 497980.3.1314_13.peg, 497980.3.1316_6.peg, CGSSP4595_RS09585, 497980.3.1315_1.peg